# Cardiolipin Biosynthesis CL(22:5(4Z,7Z,10Z,13Z,16Z)/20:3(11Z,14Z,17Z)/14:0/20:2(11Z,14Z)) (SMP0249156)

Organism: Homo sapiens
Category: Metabolite Pathway / Metabolic

## Description
Cardiolipin (CL) is an important component of the inner mitochondrial membrane where it constitutes about 20% of the total lipid composition. It is essential for the optimal function of numerous enzymes that are involved in mitochondrial energy metabolism (Wikipedia). Cardiolipin biosynthesis occurs mainly in the mitochondria, but there also exists an alternative synthesis route for CDP-diacylglycerol that takes place in the endoplasmic reticulum. This second route may supplement this pathway. All membrane-localized enzymes are coloured dark green in the image. First, dihydroxyacetone phosphate (or glycerone phosphate) from glycolysis is used by the cytosolic enzyme glycerol-3-phosphate dehydrogenase [NAD(+)] to synthesize sn-glycerol 3-phosphate. Second, the mitochondrial outer membrane enzyme glycerol-3-phosphate acyltransferase esterifies an acyl-group to the sn-1 position of sn-glycerol 3-phosphate to form 1-acyl-sn-glycerol 3-phosphate (lysophosphatidic acid or LPA). Third, the enzyme 1-acyl-sn-glycerol-3-phosphate acyltransferase converts LPA into phosphatidic acid (PA or 1,2-diacyl-sn-glycerol 3-phosphate) by esterifying an acyl-group to the sn-2 position of the glycerol backbone. PA is then transferred to the inner mitochondrial membrane to continue cardiolipin synthesis. Fourth, magnesium-dependent phosphatidate cytidylyltransferase catalyzes the conversion of PA into CDP-diacylglycerol. Fifth, CDP-diacylglycerol--glycerol-3-phosphate 3-phosphatidyltransferase synthesizes phosphatidylglycerophosphate (PGP). Sixth, phosphatidylglycerophosphatase and protein-tyrosine phosphatase dephosphorylates PGP to form phosphatidylglycerol (PG). Last, cardiolipin synthase catalyzes the synthesis of cardiolipin by transferring a phosphatidyl group from a second CDP-diacylglycerol to PG. It requires a divalent metal cation cofactor.

## Reactions among these elements
1. Dihydroxyacetone phosphate + NADH => Glycerol 3-phosphate + NAD; enzyme: Glycerol-3-phosphate dehydrogenase [NAD(+)], cytoplasmic (GPD1)
2. Osbondoyl-CoA + Glycerol 3-phosphate => Coenzyme A + LysoPA(22:5(4Z,7Z,10Z,13Z,16Z)/0:0); enzyme: Glycerol-3-phosphate acyltransferase (GPAM)

## Proteins
Glycerol-3-phosphate dehydrogenase [NAD(+)], cytoplasmic (GPD1, P21695); 1-Acyl-sn-glycerol-3-phosphate acyltransferase epsilon (AGPAT5, Q9NUQ2); Phosphatidate cytidylyltransferase 2 (CDS2, O95674); CDP-diacylglycerol--glycerol-3-phosphate 3-phosphatidyltransferase, mitochondrial (PGS1, Q32NB8); Phosphatidylglycerophosphatase and protein-tyrosine phosphatase 1 (PTPMT1, Q8WUK0); Cardiolipin synthase (CRLS1, Q9UJA2); Glycerol-3-phosphate acyltransferase

## Genes in the diagram
GPAM

## Metabolites
Coenzyme A; Cytidine monophosphate; Cytidine triphosphate; Dihydroxyacetone phosphate; Eicosatrienoyl-CoA; Glycerol 3-phosphate; Hydrogen Ion; LysoPA(22:5(4Z,7Z,10Z,13Z,16Z)/0:0); NAD; NADH; Osbondoyl-CoA; PG(16:0/16:0); Phosphate; Pyrophosphate; Water

## References
PMID 16678169, PMID 21173190, PMID 22409430, PMID 18238778, PMID 24549054, PMID 7772607, PMID 14702039, PMID 17974005